Lactobacillus gasseri 130918 (Tjmoutinho/Lactobacillus): Atrazine degradation
Organism: Lactobacillus gasseri 130918
4 reactions and 3 genes.
The model file names no subsystems; reactions are grouped by the subsystem or pathway that their identifiers have in BiGG, VMH, KEGG or MetaCyc, so a group may be only a fragment of its pathway.

1. rxn04779 (rxn04779_c), EC 3.5.4.-
   H2O + H+ + Cyromazine <-> NH3 + N-Cyclopropylammeline  (cytosol)
   Genes: 1403312_._3_._peg_._224

2. rxn04780 (rxn04780_c), EC 3.5.4.-
   H2O + H+ + N-Cyclopropylammeline <-> NH3 + N-Cyclopropylammelide  (cytosol)
   Genes: 1403312_._3_._peg_._224

3. rxn04781 (rxn04781_c), EC 3.5.4.-
   H2O + H+ + N-Cyclopropylammelide <-> Cyanuric acid + Cyclopropylamine  (cytosol)
   Genes: 1403312_._3_._peg_._224

4. biuret amidohydrolase (rxn03849_c), EC 3.5.1.84
   H2O + Biuret <-> NH3 + Allophanate  (cytosol)
   Genes: 1403312_._3_._peg_._1821 or 1403312_._3_._peg_._700

Genes: 1403312_._3_._peg_._224, 1403312_._3_._peg_._1821, 1403312_._3_._peg_._700